One subsystem of bin52_SPAdes_re-assembly_contigs.fa_assembly.RAST.mdl (vicru93/Community-scale-metabolic-modelling-in-AD), a genome-scale metabolic model of an organism or community that the file does not name: 17 reactions and 40 genes.
The model file names no subsystems; reactions are grouped by the subsystem or pathway that their identifiers have in BiGG, VMH, KEGG or MetaCyc, so a group may be only a fragment of its pathway.

reaction | equation | compartment | EC | gene rule | PMID
ATP:L-aspartate 4-phosphotransferase | ATP + L-Aspartate <=> ADP + 4-Phospho-L-aspartate | cytosol | 2.7.2.4 | bin52_SPAdes_re-assembly_contigs.fa_assembly.RAST.CDS.1598_mRNA and bin52_SPAdes_re-assembly_contigs.fa_assembly.RAST.CDS.1598 | -
L-Aspartate-4-semialdehyde:NADP+ oxidoreductase (phosphorylating) | NADPH + H+ + 4-Phospho-L-aspartate => NADP + Phosphate + L-Aspartate4-semialdehyde | cytosol | 1.2.1.11 | bin52_SPAdes_re-assembly_contigs.fa_assembly.RAST.CDS.235_mRNA and bin52_SPAdes_re-assembly_contigs.fa_assembly.RAST.CDS.235 | -
ATP:(R)-glycerate 3-phosphotransferase | ATP + Glycerate => ADP + H+ + 3-Phosphoglycerate | cytosol | 2.7.1.31 | bin52_SPAdes_re-assembly_contigs.fa_assembly.RAST.CDS.1635_mRNA and bin52_SPAdes_re-assembly_contigs.fa_assembly.RAST.CDS.1635 | -
3-Phospho-D-glycerate:NAD+ 2-oxidoreductase | NAD + 3-Phosphoglycerate <=> NADH + H+ + 3-Phosphonooxypyruvate | cytosol | 1.1.1.95 | bin52_SPAdes_re-assembly_contigs.fa_assembly.RAST.CDS.1115 and bin52_SPAdes_re-assembly_contigs.fa_assembly.RAST.CDS.1353 and bin52_SPAdes_re-assembly_contigs.fa_assembly.RAST.CDS.725_mRNA and bin52_SPAdes_re-assembly_contigs.fa_assembly.RAST.CDS.725 and bin52_SPAdes_re-assembly_contigs.fa_assembly.RAST.CDS.1353_mRNA and bin52_SPAdes_re-assembly_contigs.fa_assembly.RAST.CDS.1115_mRNA | -
Sarcosine:oxygen oxidoreductase (demethylating) | H2O + O2 + Sarcosine => H2O2 + Glycine + Formaldehyde | cytosol | 1.5.3.1 | bin52_SPAdes_re-assembly_contigs.fa_assembly.RAST.CDS.120_mRNA and bin52_SPAdes_re-assembly_contigs.fa_assembly.RAST.CDS.120 | -
glycine:lipoylprotein oxidoreductase (decarboxylating and acceptor-aminomethylating) | Glycine + H+ + Lipoylprotein => CO2 + S-Aminomethyldihydrolipoylprotein | cytosol | 1.4.4.2 | (bin52_SPAdes_re-assembly_contigs.fa_assembly.RAST.CDS.1421 and bin52_SPAdes_re-assembly_contigs.fa_assembly.RAST.CDS.1421_mRNA) or (bin52_SPAdes_re-assembly_contigs.fa_assembly.RAST.CDS.1308 and bin52_SPAdes_re-assembly_contigs.fa_assembly.RAST.CDS.1308_mRNA) | -
S-aminomethyldihydrolipoylprotein:(6S)-tetrahydrofolate aminomethyltransferase (ammonia-forming) | Tetrahydrofolate + S-Aminomethyldihydrolipoylprotein => NH3 + 5-10-Methylenetetrahydrofolate + Dihydrolipolprotein | cytosol | 2.1.2.10 | bin52_SPAdes_re-assembly_contigs.fa_assembly.RAST.CDS.1310_mRNA and bin52_SPAdes_re-assembly_contigs.fa_assembly.RAST.CDS.1310 and bin52_SPAdes_re-assembly_contigs.fa_assembly.RAST.CDS.1336_mRNA and bin52_SPAdes_re-assembly_contigs.fa_assembly.RAST.CDS.1309 and bin52_SPAdes_re-assembly_contigs.fa_assembly.RAST.CDS.1336 and bin52_SPAdes_re-assembly_contigs.fa_assembly.RAST.CDS.1309_mRNA | -
5,10-Methylenetetrahydrofolate:glycine hydroxymethyltransferase | H2O + Glycine + 5-10-Methylenetetrahydrofolate => L-Serine + Tetrahydrofolate | cytosol | 2.1.2.1 | - | -
dihydrolipoylprotein:NAD+ oxidoreductase | NAD + Dihydrolipolprotein <=> NADH + H+ + Lipoylprotein | cytosol | 1.8.1.4 | bin52_SPAdes_re-assembly_contigs.fa_assembly.RAST.CDS.780_mRNA and bin52_SPAdes_re-assembly_contigs.fa_assembly.RAST.CDS.780 | -
L-threonine acetaldehyde-lyase (glycine-forming) | L-Threonine <=> Glycine + Acetaldehyde | cytosol | 4.1.2.5 | bin52_SPAdes_re-assembly_contigs.fa_assembly.RAST.CDS.865_mRNA and bin52_SPAdes_re-assembly_contigs.fa_assembly.RAST.CDS.1116 and bin52_SPAdes_re-assembly_contigs.fa_assembly.RAST.CDS.865 and bin52_SPAdes_re-assembly_contigs.fa_assembly.RAST.CDS.1116_mRNA | -
L-Allothreonine acetaldehyde-lyase | L-Allothreonine <=> Glycine + Acetaldehyde | cytosol | 4.1.2.5, 4.1.2.49, 4.1.2.48 | bin52_SPAdes_re-assembly_contigs.fa_assembly.RAST.CDS.865_mRNA and bin52_SPAdes_re-assembly_contigs.fa_assembly.RAST.CDS.1116 and bin52_SPAdes_re-assembly_contigs.fa_assembly.RAST.CDS.865 and bin52_SPAdes_re-assembly_contigs.fa_assembly.RAST.CDS.1116_mRNA | -
Acetyl-CoA:glycine C-acetyltransferase | Acetyl-CoA + Glycine => CoA + L-2-Amino-acetoacetate | cytosol | 2.3.1.29 | bin52_SPAdes_re-assembly_contigs.fa_assembly.RAST.CDS.1548 and bin52_SPAdes_re-assembly_contigs.fa_assembly.RAST.CDS.1548_mRNA and bin52_SPAdes_re-assembly_contigs.fa_assembly.RAST.CDS.1692 and bin52_SPAdes_re-assembly_contigs.fa_assembly.RAST.CDS.1692_mRNA | -
L-Threonine:NAD+ oxidoreductase | NAD + L-Threonine <=> NADH + H+ + L-2-Amino-acetoacetate | cytosol | 1.1.1.103 | bin52_SPAdes_re-assembly_contigs.fa_assembly.RAST.CDS.1691 and bin52_SPAdes_re-assembly_contigs.fa_assembly.RAST.CDS.1467 | -
Succinyl-CoA:glycine C-succinyl-transferase(decarboxylating) | Glycine + H+ + Succinyl-CoA => CoA + CO2 + 5-Aminolevulinate | cytosol | 2.3.1.37 | - | -
O-phospho-L-homoserine phosphate-lyase (adding water;L-threonine-forming) | H2O + O-Phospho-L-homoserine => Phosphate + L-Threonine | cytosol | 4.2.3.1, 4.2.99.2 | bin52_SPAdes_re-assembly_contigs.fa_assembly.RAST.CDS.1572 and bin52_SPAdes_re-assembly_contigs.fa_assembly.RAST.CDS.1572_mRNA and bin52_SPAdes_re-assembly_contigs.fa_assembly.RAST.CDS.812 and bin52_SPAdes_re-assembly_contigs.fa_assembly.RAST.CDS.812_mRNA | -
L-threonine ammonia-lyase (2-oxobutanoate-forming) | L-Threonine => NH3 + 2-Oxobutyrate | cytosol | 4.3.1.19 | - | -
L-cystathionine cysteine-lyase (deaminating; 2-oxobutanoate-forming) | H2O + Cystathionine => NH3 + L-Cysteine + 2-Oxobutyrate | cytosol | 4.4.1.1 | - | -

Genes: bin52_SPAdes_re-assembly_contigs.fa_assembly.RAST.CDS.780_mRNA, bin52_SPAdes_re-assembly_contigs.fa_assembly.RAST.CDS.780, bin52_SPAdes_re-assembly_contigs.fa_assembly.RAST.CDS.1598_mRNA, bin52_SPAdes_re-assembly_contigs.fa_assembly.RAST.CDS.1598, bin52_SPAdes_re-assembly_contigs.fa_assembly.RAST.CDS.1635_mRNA, bin52_SPAdes_re-assembly_contigs.fa_assembly.RAST.CDS.1635, bin52_SPAdes_re-assembly_contigs.fa_assembly.RAST.CDS.120_mRNA, bin52_SPAdes_re-assembly_contigs.fa_assembly.RAST.CDS.120, bin52_SPAdes_re-assembly_contigs.fa_assembly.RAST.CDS.235_mRNA, bin52_SPAdes_re-assembly_contigs.fa_assembly.RAST.CDS.235, bin52_SPAdes_re-assembly_contigs.fa_assembly.RAST.CDS.1572, bin52_SPAdes_re-assembly_contigs.fa_assembly.RAST.CDS.1572_mRNA, bin52_SPAdes_re-assembly_contigs.fa_assembly.RAST.CDS.812, bin52_SPAdes_re-assembly_contigs.fa_assembly.RAST.CDS.812_mRNA, bin52_SPAdes_re-assembly_contigs.fa_assembly.RAST.CDS.1421, bin52_SPAdes_re-assembly_contigs.fa_assembly.RAST.CDS.1421_mRNA, bin52_SPAdes_re-assembly_contigs.fa_assembly.RAST.CDS.1308, bin52_SPAdes_re-assembly_contigs.fa_assembly.RAST.CDS.1308_mRNA, bin52_SPAdes_re-assembly_contigs.fa_assembly.RAST.CDS.1115, bin52_SPAdes_re-assembly_contigs.fa_assembly.RAST.CDS.1353, bin52_SPAdes_re-assembly_contigs.fa_assembly.RAST.CDS.725_mRNA, bin52_SPAdes_re-assembly_contigs.fa_assembly.RAST.CDS.725, bin52_SPAdes_re-assembly_contigs.fa_assembly.RAST.CDS.1353_mRNA, bin52_SPAdes_re-assembly_contigs.fa_assembly.RAST.CDS.1115_mRNA, bin52_SPAdes_re-assembly_contigs.fa_assembly.RAST.CDS.1310_mRNA, bin52_SPAdes_re-assembly_contigs.fa_assembly.RAST.CDS.1310, bin52_SPAdes_re-assembly_contigs.fa_assembly.RAST.CDS.1336_mRNA, bin52_SPAdes_re-assembly_contigs.fa_assembly.RAST.CDS.1309, bin52_SPAdes_re-assembly_contigs.fa_assembly.RAST.CDS.1336, bin52_SPAdes_re-assembly_contigs.fa_assembly.RAST.CDS.1309_mRNA, bin52_SPAdes_re-assembly_contigs.fa_assembly.RAST.CDS.1691, bin52_SPAdes_re-assembly_contigs.fa_assembly.RAST.CDS.1467, bin52_SPAdes_re-assembly_contigs.fa_assembly.RAST.CDS.865_mRNA, bin52_SPAdes_re-assembly_contigs.fa_assembly.RAST.CDS.1116, bin52_SPAdes_re-assembly_contigs.fa_assembly.RAST.CDS.865, bin52_SPAdes_re-assembly_contigs.fa_assembly.RAST.CDS.1116_mRNA, bin52_SPAdes_re-assembly_contigs.fa_assembly.RAST.CDS.1548, bin52_SPAdes_re-assembly_contigs.fa_assembly.RAST.CDS.1548_mRNA, bin52_SPAdes_re-assembly_contigs.fa_assembly.RAST.CDS.1692, bin52_SPAdes_re-assembly_contigs.fa_assembly.RAST.CDS.1692_mRNA

Subsystem: Glycine, serine and threonine metabolism